Pseudomonas aeruginosa PAO1 SEED model (binfalse/BiVeS-SBML): Proline, 4-hydroxyproline uptake and utilization
Organism: Pseudomonas aeruginosa PAO1
8 reactions and 5 genes.

1. L-Glutamate 5-semialdehyde:NAD+ oxidoreductase, EC 1.5.1.12
   H2O + NAD + L-Glutamate5-semialdehyde <=> NADH + L-Glutamate + 2 H+  (cytosol)
   Genes: peg.783

2. Proline dehydrogenase, EC 1.5.99.8
   FAD + L-Proline <=> FADH2 + 1-Pyrroline-5-carboxylate  (cytosol)
   Genes: peg.783

3. D-Proline:oxygen oxidoreductase (deaminating), EC 1.4.3.3
   O2 + D-Proline => H2O2 + 1-Pyrroline-2-carboxylate  (cytosol)
   Genes: peg.1268

4. trans-4-Hydroxy-L-proline 2-epimerase, EC 5.1.1.8
   trans-4-Hydroxy-L-proline <=> cis-4-Hydroxy-D-proline  (cytosol)
   Genes: peg.1269

5. cis-4-Hydroxy-D-proline:oxygen oxidoreductase (deaminating), EC 1.4.3.3
   O2 + cis-4-Hydroxy-D-proline => H2O2 + 1-Pyrroline-4-hydroxy-2-carboxylate  (cytosol)
   Genes: peg.1268

6. 1-Pyrroline-4-hydroxy-2-carboxylate aminohydrolase (decyclizing), EC 3.5.4.22
   H2O + H+ + 1-Pyrroline-4-hydroxy-2-carboxylate <=> NH3 + 2,5-Dioxopentanoate  (cytosol)
   Genes: peg.1255

7. 2,5-dioxopentanoate:NADP+ 5-oxidoreductase, EC 1.2.1.26
   H2O + NADP + 2,5-Dioxopentanoate <=> NADPH + 2-Oxoglutarate + 2 H+  (cytosol)
   Genes: peg.1254

8. trans-4-Hydroxy-L-proline:NAD+ oxidoreductase, EC 1.5.1.12
   FAD + trans-4-Hydroxy-L-proline <=> FADH2 + 3-Hydroxy-L-1-pyrroline-5-carboxylate  (cytosol)
   Genes: peg.783

Genes: peg.1268, peg.1254, peg.783, peg.1269, peg.1255